blankName (saracardoso/Metabolic_Models): Drug metabolism (part 1 of 4)
Organism: Homo sapiens
572 reactions and 55 genes.

reaction | equation | compartment | EC | gene rule | PMID
MAR12336: uptake of 1-OH-midazolam-glucuronide into hepatocytes | 1'-OH-midazolam-glucuronide [extracellular] => 1'-OH-midazolam-glucuronide [cytosol] | several | - | - | 17498391 Closed in the default model.
MAR12371: beta oxidation of 3-S-hydroxy-pravastatin-CoA to tatranor-CoA derivative in hepatocytes, mitochondria | 2 CoA + 2 FAD + 2 H2O + 2 NAD+ + 3'-S-hydroxy-pravastatin-CoA => 2 acetyl-CoA + 2 FADH2 + 2 H+ + 2 NADH + O2 + 3'-S-hydroxy-pravastatin-tetranor-CoA | mitochondria | 1.3.99.-, 4.2.1.17, 1.1.1.211, 2.3.1.16 | ACADVL or HADHA or HADHB | 1680649
MAR12897: 3HPVSTETCOAitm | 3'-S-hydroxy-pravastatin-tetranor-CoA [mitochondria] <=> 3'-S-hydroxy-pravastatin-tetranor-CoA [cytosol] | several | - | - | -
MAR12992: 3HPVSTEThc | H2O + 3'-S-hydroxy-pravastatin-tetranor-CoA => CoA + H+ + 3'-S-hydroxy-pravastatin-tetranor | cytosol | - | - | -
MAR12373: efflux of 3-S-hydroxy-pravastatin-tetranor into bile | ATP [cytosol] + H2O [cytosol] + 3'-S-hydroxy-pravastatin-tetranor [cytosol] => ADP [cytosol] + H+ [cytosol] + Pi [cytosol] + 3'-S-hydroxy-pravastatin-tetranor [extracellular] | several | - | ABCC2 or ABCB11 or ABCG2 | 16714062, 17177112 Closed in the default model.
MAR12374: exit of 3-S-hydroxy-pravastatin-tetranor into hepatic vein | 3'-S-hydroxy-pravastatin-tetranor [cytosol] <=> 3'-S-hydroxy-pravastatin-tetranor [extracellular] | several | - | - | 1680649, 11192473, 9804052, 16714062, 18563955
MAR12386: formation of 3-methoxy-acetaminophen in hepatocytes | SAM + 3-hydroxy-acetaminophen => H+ + SAH + 3-methoxy-acetaminophen | cytosol | - | - | 6705983, 3936286, 12418493 Closed in the default model.
MAR12836: sulphation of 3-methoxy-acetaminophen in hepatocytes | PAPS + SAH + 3-methoxy-acetaminophen => PAP + SAM + sulphate-conjugate-3-methoxy-acetaminophen | cytosol | - | - | 1026559, 11215692 Closed in the default model.
MAR12837: efflux of sulphate-conjugate-3-methoxy-acetaminophen into hepatic vein | ATP [cytosol] + H2O [cytosol] + sulphate-conjugate-3-methoxy-acetaminophen [cytosol] => ADP [cytosol] + H+ [cytosol] + Pi [cytosol] + sulphate-conjugate-3-methoxy-acetaminophen [extracellular] | several | - | - | 1026559, 11215692 Closed in the default model.
MAR12901: 3MEACMPitr | 3-methoxy-acetaminophen [cytosol] => 3-methoxy-acetaminophen [endoplasmic reticulum] | several | - | - | - Closed in the default model.
MAR12728: glucuronidation of 3-methoxy-acetaminophen in hepatocytes | SAH + UDP-glucuronate + 3-methoxy-acetaminophen => SAM + UDP + glucuronide-conjugate of 3-methoxy-acetaminophen | endoplasmic reticulum | 2.4.1.17 | UGT1A6 or UGT1A9 or UGT1A1 | 1026559, 11215692 Closed in the default model.
MAR12388: efflux of 3-OH-acetaminophen into hepatic vein | ATP [cytosol] + H2O [cytosol] + 3-hydroxy-acetaminophen [cytosol] => ADP [cytosol] + H+ [cytosol] + Pi [cytosol] + 3-hydroxy-acetaminophen [extracellular] | several | - | - | 1026559, 11215692 Closed in the default model.
MAR12409: oxidation of 3-alpha-iso-pravastatin to 5,6-epoxy-3-alpha-iso-pravastatin in hepatocytes | H+ + NADPH + O2 + 3-alpha-iso-pravastatin => H2O + NADP+ + 5,6-epoxy-3-alpha-iso-pravastatin | endoplasmic reticulum | 1.14.13.- | CYP3A4 | 9929499, 1680649, 9804052, 11192474 Closed in the default model.
MAR12909: 56EPPVSitr | 5,6-epoxy-3-alpha-iso-pravastatin [endoplasmic reticulum] => 5,6-epoxy-3-alpha-iso-pravastatin [cytosol] | several | - | - | - Closed in the default model.
MAR12410: efflux of 5,6-epoxy-3-alpha-iso-pravastatin into bile | ATP [cytosol] + H2O [cytosol] + 5,6-epoxy-3-alpha-iso-pravastatin [cytosol] => ADP [cytosol] + H+ [cytosol] + Pi [cytosol] + 5,6-epoxy-3-alpha-iso-pravastatin [extracellular] | several | - | ABCC2 or ABCB11 or ABCG2 | 16714062, 17177112 Closed in the default model.
MAR12411: exit of 5,6-epoxy-3-alpha-iso-pravastatin into hepatic vein | 5,6-epoxy-3-alpha-iso-pravastatin [cytosol] => 5,6-epoxy-3-alpha-iso-pravastatin [extracellular] | several | - | - | 1680649, 11192473, 9804052, 16714062, 18563955 Closed in the default model.
MAR12413: exit of 5-hydroxy-fluvastatin-glucuronide into hepatic vein for excretion in urine | 5-hydroxy-fluvastatin-glucuronide [cytosol] => 5-hydroxy-fluvastatin-glucuronide [extracellular] | several | - | - | 8104114, 11368292 Closed in the default model.
MAR12425: conversion of 6-beta-carboxy simvastatin lactone to acid form | H2O + 6'-beta-carboxy-simvastatin-lactone form => H+ + 6'-beta-carboxy-simvastatin-acid form | cytosol | 3.1.1.2 | PON3 | 1976071, 9321523 Closed in the default model.
MAR12426: efflux of 6-beta-carboxy-simvastatin-acid form into bile | ATP [cytosol] + H2O [cytosol] + 6'-beta-carboxy-simvastatin-acid form [cytosol] => ADP [cytosol] + H+ [cytosol] + Pi [cytosol] + 6'-beta-carboxy-simvastatin-acid form [extracellular] | several | - | - | - Closed in the default model.
MAR12433: uptake of 6-beta-hydroxy-lovastatin by hepatocytes | 6'-beta-hydroxy-lovastatin lactone form [extracellular] => 6'-beta-hydroxy-lovastatin lactone form [cytosol] | several | - | - | 16714062, 19785645 Closed in the default model.
MAR12432: conversion of lactone form of 6-beta-hydroxy-lovastatin to acid form | H2O + 6'-beta-hydroxy-lovastatin lactone form => H+ + 6'-beta-hydroxy-lovastatin-acid form | cytosol | 3.1.1.2 | PON3 | 7905377 Closed in the default model.
MAR12753: acid catalyzed rearrangement of 6-beta-hydroxy-lovastatin-acid form | 6'-beta-hydroxy-lovastatin-acid form => 3'-hydroxy-iso-delta-4',5'-hydroxy acid form of lovastatin | cytosol | - | - | 7905377 Closed in the default model.
MAR12754: release of 3-hydroxy-iso-delta-4,5-hydroxy acid form of lovastatin into bile | ATP [cytosol] + H2O [cytosol] + 3'-hydroxy-iso-delta-4',5'-hydroxy acid form of lovastatin [cytosol] => ADP [cytosol] + H+ [cytosol] + Pi [cytosol] + 3'-hydroxy-iso-delta-4',5'-hydroxy acid form of lovastatin [extracellular] | several | - | ABCB1 | - Closed in the default model.
MAR12434: conversion of 6-beta-hydroxy-methyl simvastatin lactone to acid form | H2O + 6'-beta-hydroxy-methyl-simvastatin-lactone form => H+ + 6'-beta-hydroxy-methyl-simvastatin-acid form | cytosol | 3.1.1.2 | PON3 | 1976071, 9321523 Closed in the default model.
MAR12435: efflux of 6-beta-hydroxy-methyl-simvastatin-acid into bile | ATP [cytosol] + H2O [cytosol] + 6'-beta-hydroxy-methyl-simvastatin-acid form [cytosol] => ADP [cytosol] + H+ [cytosol] + Pi [cytosol] + 6'-beta-hydroxy-methyl-simvastatin-acid form [extracellular] | several | - | - | - Closed in the default model.
MAR12442: uptake of 6-exomethylene-lovastatin by hepatocytes | 6'-exomethylene-lovastatin lactone form [extracellular] => 6'-exomethylene-lovastatin lactone form [cytosol] | several | - | - | 16714062, 19785645 Closed in the default model.
MAR12440: conversion of lactone form of 6-exomethylene-lovastatin to acid form | H2O + 6'-exomethylene-lovastatin lactone form => H+ + 6'-exomethylene-lovastatin-acid form | cytosol | 3.1.1.2 | PON3 | 9929499, 15772423, 1929403 Closed in the default model.
MAR12441: release of 6-exomethylene-lovastatin-acid form into bile | ATP [cytosol] + H2O [cytosol] + 6'-exomethylene-lovastatin-acid form [cytosol] => ADP [cytosol] + H+ [cytosol] + Pi [cytosol] + 6'-exomethylene-lovastatin-acid form [extracellular] | several | - | ABCB1 | - Closed in the default model.
MAR12445: exit of 6-hydroxy-fluvastatin-glucuronide into hepatic vein for excretion in urine | 6-hydroxy-fluvastatin-glucuronide [cytosol] => 6-hydroxy-fluvastatin-glucuronide [extracellular] | several | - | - | 8104114, 11368292 Closed in the default model.
MAR12447: efflux of 6-hydroxy-fluvastatin into bile for excretion into faeces | ATP [cytosol] + H2O [cytosol] + 6-hydroxy-fluvastatin [cytosol] => ADP [cytosol] + H+ [cytosol] + Pi [cytosol] + 6-hydroxy-fluvastatin [extracellular] | several | - | - | - Closed in the default model.
MAR12457: oxidation of 3-alpha-iso-pravastatin to 7-hydroxy-3-alpha-iso-pravastatin in hepatocytes | H+ + NADPH + O2 + 3-alpha-iso-pravastatin => H2O + NADP+ + 7-hydroxy-3-alpha-iso-pravastatin | endoplasmic reticulum | 1.14.13.- | CYP3A4 | 9929499, 1680649, 9804052, 11192474 Closed in the default model.
MAR12925: 7HPVSitr | 7-hydroxy-3-alpha-iso-pravastatin [endoplasmic reticulum] => 7-hydroxy-3-alpha-iso-pravastatin [cytosol] | several | - | - | - Closed in the default model.
MAR12458: efflux of 7-hydroxy-3-alpha-iso-pravastatin into bile | ATP [cytosol] + H2O [cytosol] + 7-hydroxy-3-alpha-iso-pravastatin [cytosol] => ADP [cytosol] + H+ [cytosol] + Pi [cytosol] + 7-hydroxy-3-alpha-iso-pravastatin [extracellular] | several | - | ABCC2 or ABCB11 or ABCG2 | 16714062, 17177112 Closed in the default model.
MAR12459: exit of 7-hydroxy-3-alpha-iso-pravastatin into hepatic vein | 7-hydroxy-3-alpha-iso-pravastatin [cytosol] => 7-hydroxy-3-alpha-iso-pravastatin [extracellular] | several | - | - | 1680649, 11192473, 9804052, 16714062, 18563955 Closed in the default model.
MAR12460: uptake of allopurinol by the enterocytes | H+ [extracellular] + allopurinol [extracellular] => H+ [cytosol] + allopurinol [cytosol] | several | - | SLC28A3 | 17655371 Closed in the default model.
MAR12472: oxidation of allopurinol to oxypurinol in hepatocytes | H2O + O2 + allopurinol => H2O2 + oxypurinol | cytosol | 1.17.3.2, 1.2.3.1 | AOX1 or XDH | 17655371
MAR12802: conjugation of oxypurinol to oxypurinol-1-riboside | oxypurinol + udp-ribose => H+ + UDP + oxypurinol-1-riboside | cytosol | - | - | 17655371 Closed in the default model.
MAR12804: release of oxypurinol-1-riboside into hepatic vein | oxypurinol-1-riboside [cytosol] => oxypurinol-1-riboside [extracellular] | several | - | - | 17655371 Closed in the default model.
MAR12803: conjugation of oxypurinol to oxypurinol-7-riboside | oxypurinol + udp-ribose => H+ + UDP + oxypurinol-7-riboside | cytosol | - | - | 17655371 Closed in the default model.
MAR12805: release of oxypurinol-7-riboside into hepatic vein | oxypurinol-7-riboside [cytosol] => oxypurinol-7-riboside [extracellular] | several | - | - | 17655371 Closed in the default model.
MAR12807: release of oxypurinol into portal blood | H+ [cytosol] + oxypurinol [cytosol] <=> H+ [extracellular] + oxypurinol [extracellular] | several | - | - | 17655371
MAR12806: uptake of oxypurinol by hepatocytes | oxypurinol [extracellular] => oxypurinol [cytosol] | several | - | SLC22A7 | 17655371 Closed in the default model.
MAR12473: uptake of allopurinol by the hepatocytes | allopurinol [extracellular] <=> allopurinol [cytosol] | several | - | SLC22A7 | 17655371
MAR12471: uptake of allopurinol by the enterocytes | Na+ [extracellular] + allopurinol [extracellular] => Na+ [cytosol] + allopurinol [cytosol] | several | - | SLC28A2 or SLC28A1 or SLC28A3 | 14625347, 17722647 Closed in the default model.
MAR12480: efflux of AM1Ac-cyclosporine into hepatic vein | AM1Ac (cyclosporine) [cytosol] => AM1Ac (cyclosporine) [extracellular] | several | - | - | 1788988, 8361996, 8595701, 3276417 Closed in the default model.
MAR12496: efflux of AM1c-glucuronide into bile | ATP [cytosol] + H2O [cytosol] + AM1c-glucuronide (cyclosporine) [cytosol] => ADP [cytosol] + H+ [cytosol] + Pi [cytosol] + AM1c-glucuronide (cyclosporine) [extracellular] | several | - | - | 8361996, 8595701, 3276417, 1788988 Closed in the default model.
MAR12526: release of S-carboxy ibuprofen glucuronide into hepatic vein | S-carboxy ibuprofen glucuronide [cytosol] => S-carboxy ibuprofen glucuronide [extracellular] | several | - | - | 9515184 Closed in the default model.
MAR12561: de-lactonization of cerivastatin-M31 to cerivastatin-M23 in hepatocytes | H+ + H2O + SAH + cerivastatin-M31 => SAM + cerivastatin-M23 | cytosol | - | - | 9172950, 11950779, 15801541 Closed in the default model.
MAR12545: efflux of cerivastatin-M23 into bile | ATP [cytosol] + H2O [cytosol] + cerivastatin-M23 [cytosol] => ADP [cytosol] + H+ [cytosol] + Pi [cytosol] + cerivastatin-M23 [extracellular] | several | - | ABCG2 | - Closed in the default model.
MAR12546: exit of cerivastatin-M23 into hepatic vein | cerivastatin-M23 [cytosol] => cerivastatin-M23 [extracellular] | several | - | - | 10976657 Closed in the default model.
MAR12563: exit of deoxy-fluvastatin-dinor into hepatic vein for excretion in urine | deoxy-fluvastatin-dinor [cytosol] => deoxy-fluvastatin-dinor [extracellular] | several | - | - | 8104114, 11368292 Closed in the default model.
MAR12565: efflux of N-desisopropyl-fluvastatin into bile for excretion into faeces | ATP [cytosol] + H2O [cytosol] + N-desisopropyl-fluvastatin [cytosol] => ADP [cytosol] + H+ [cytosol] + Pi [cytosol] + N-desisopropyl-fluvastatin [extracellular] | several | - | - | - Closed in the default model.
MAR12573: efflux of 31-O-Desmethyl,19-Hydroxy,37, 39-Epoxy-tacrolimus into bile | ATP [cytosol] + H2O [cytosol] + 31-O-Desmethyl,19-Hydroxy,37, 39-Epoxy-tacrolimus [cytosol] => ADP [cytosol] + H+ [cytosol] + Pi [cytosol] + 31-O-Desmethyl,19-Hydroxy,37, 39-Epoxy-tacrolimus [extracellular] | several | - | - | 10348790, 17965516, 12190331, 7534100 Closed in the default model.
MAR12574: exit of 31-O-Desmethyl,19-Hydroxy,37, 39-Epoxy-tacrolimus into hepatic vein | 31-O-Desmethyl,19-Hydroxy,37, 39-Epoxy-tacrolimus [cytosol] => 31-O-Desmethyl,19-Hydroxy,37, 39-Epoxy-tacrolimus [extracellular] | several | - | - | 10348790, 17965516, 12190331, 7534100 Closed in the default model.
MAR12722: exit of des-isopropyl-dihydro-fluvastatin-tetranor-glucuronide into hepatic vein for excretion in urine | des-isopropyl-dihydro-fluvastatin-tetranor-glucuronide [cytosol] => des-isopropyl-dihydro-fluvastatin-tetranor-glucuronide [extracellular] | several | - | - | 8104114, 11368292 Closed in the default model.
MAR12723: exit of des-isopropyl-dihydro-fluvastatin-tetranor into hepatic vein for excretion in urine | des-isopropyl-dihydro-fluvastatin-tetranor [cytosol] => des-isopropyl-dihydro-fluvastatin-tetranor [extracellular] | several | - | - | 8104114, 11368292 Closed in the default model.
MAR12729: efflux of glucuronide-conjugate of 3-methoxy-acetaminophen into hepatic vein | ATP [cytosol] + H2O [cytosol] + glucuronide-conjugate of 3-methoxy-acetaminophen [cytosol] => ADP [cytosol] + H+ [cytosol] + Pi [cytosol] + glucuronide-conjugate of 3-methoxy-acetaminophen [extracellular] | several | - | - | 1026559, 11215692 Closed in the default model.
MAR12733: efflux of glucuronide-thiomethyl-acetaminophen conjugate into hepatic vein | ATP [cytosol] + H2O [cytosol] + glucuronide-thiomethyl-acetaminophen conjugate [cytosol] => ADP [cytosol] + H+ [cytosol] + Pi [cytosol] + glucuronide-thiomethyl-acetaminophen conjugate [extracellular] | several | - | - | 1026559, 11215692 Closed in the default model.
MAR12742: uptake of ibuprofen-R into hepatocytes | urate [cytosol] + ibuprofen-R [extracellular] => urate [extracellular] + ibuprofen-R [cytosol] | several | - | - | 9918568, 21389119, 10462545, 18309312, 12883891 Closed in the default model.
MAR12737: thioesterification of ibuprofen_R in hepatocytes | ATP + CoA + ibuprofen-R => AMP + PPi + ibuprofen-CoA-R form | cytosol | 6.2.1.3 | ACSL1 | 10725307, 1859831, 8381432, 18988084
MAR12741: chiral conversion of R to S form of iburpofen in hepatocytes | ibuprofen-CoA-R form <=> ibuprofen-CoA-S form | cytosol | 5.1.99.4 | AMACR | 8381432, 19949916
MAR12744: hydrolysis of ibuprofen-CoA in hepatocytes | H2O + ibuprofen-CoA-S form => CoA + H+ + ibuprofen-S | cytosol | 3.1.2.2, 3.1.2.27, 3.1.2.- | ACOT8 or ACOT2 or ACOT11 or ACOT4 | 9299485 Closed in the default model.
MAR12750: biliary excretion of ibuprofen from hepatocytes | ATP [cytosol] + H2O [cytosol] + ibuprofen-S [cytosol] => ADP [cytosol] + H+ [cytosol] + Pi [cytosol] + ibuprofen-S [extracellular] | several | - | - | 20032540 Closed in the default model.
MAR12751: uptake of ibuprofen-S into hepatocytes | urate [cytosol] + ibuprofen-S [extracellular] => urate [extracellular] + ibuprofen-S [cytosol] | several | - | - | 9918568, 21389119, 10462545, 18309312, 12883891 Closed in the default model.
MAR12956: IBUP_Sitr | ibuprofen-S [cytosol] => ibuprofen-S [endoplasmic reticulum] | several | - | - | - Closed in the default model.
MAR12736: glucuronidation of ibuprofen in hepatocytes | UDP-glucuronate + ibuprofen-S => UDP + ibuprofen acyl glucuronide | endoplasmic reticulum | 2.4.1.17 | UGT2B7 or UGT1A9 or UGT1A3 | 21862693, 11154740, 10836148, 20926620 Closed in the default model.
MAR12957: IBUPGLUCitr | ibuprofen acyl glucuronide [endoplasmic reticulum] => ibuprofen acyl glucuronide [cytosol] | several | - | - | - Closed in the default model.
MAR12735: release of iboprofen acyl glucuronides into the portal blood | ATP [cytosol] + H2O [cytosol] + ibuprofen acyl glucuronide [cytosol] => ADP [cytosol] + H+ [cytosol] + Pi [cytosol] + ibuprofen acyl glucuronide [extracellular] | several | - | - | 19889793 Closed in the default model.
MAR12734: uptake of ibuprofen acyl glucuronide into hepatocytes | ibuprofen acyl glucuronide [extracellular] => ibuprofen acyl glucuronide [cytosol] | several | - | - | - Closed in the default model.
MAR12746: oxidation of S-ibuprofen to 1-hydroxy ibuprofen | H+ + NADPH + O2 + ibuprofen-S => H2O + NADP+ + 1-hydroxy S-ibuprofen | endoplasmic reticulum | 1.14.13.- | CYP2C9 | 12296989 Closed in the default model.
MAR12333: glucuronidation of 1-hydroxy ibuprofen | UDP-glucuronate + 1-hydroxy S-ibuprofen => UDP + 1-hydroxy S-ibuprofen-glucuronide | endoplasmic reticulum | 2.4.1.17 | UGT2B7 or UGT1A9 or UGT1A3 | 9515184 Closed in the default model.
MAR12882: 1HIBUPGLUitr | 1-hydroxy S-ibuprofen-glucuronide [endoplasmic reticulum] => 1-hydroxy S-ibuprofen-glucuronide [cytosol] | several | - | - | - Closed in the default model.
MAR12332: release of 1-hydroxy S-ibuprofen-glucuronide into hepatic vein | 1-hydroxy S-ibuprofen-glucuronide [cytosol] => 1-hydroxy S-ibuprofen-glucuronide [extracellular] | several | - | - | 9515184 Closed in the default model.
MAR12881: 1HIBUP_Sitr | 1-hydroxy S-ibuprofen [endoplasmic reticulum] => 1-hydroxy S-ibuprofen [cytosol] | several | - | - | - Closed in the default model.
MAR12334: release of 1-hydroxy-ibuprofen into hepatic vein | 1-hydroxy S-ibuprofen [cytosol] => 1-hydroxy S-ibuprofen [extracellular] | several | - | - | 9515184 Closed in the default model.
MAR12747: oxidation of S-ibuprofen to 2-hydroxy-ibuprofen in heaptocytes | H+ + NADPH + O2 + ibuprofen-S => H2O + NADP+ + 2-hydroxy-S-ibuprofen | endoplasmic reticulum | 1.14.13.-, 1.14.14.1 | CYP2C9 or CYP2C8 or CYP3A4 or CYP2C19 | 9296349, 12296989, 18787056 Closed in the default model.
MAR12355: glucuronidation of S-2-hydroxy ibuprofen | UDP-glucuronate + 2-hydroxy-S-ibuprofen => UDP + 2-hydroxy S-ibuprofen-glucuronide | endoplasmic reticulum | 2.4.1.17 | UGT2B7 or UGT1A9 or UGT1A3 | 9515184 Closed in the default model.
MAR12888: 2HIBUPGLUC_Sitr | 2-hydroxy S-ibuprofen-glucuronide [endoplasmic reticulum] => 2-hydroxy S-ibuprofen-glucuronide [cytosol] | several | - | - | - Closed in the default model.
MAR12353: release of 2-hydroxy S-ibuprofen-glucuronide into hepatic vein | 2-hydroxy S-ibuprofen-glucuronide [cytosol] => 2-hydroxy S-ibuprofen-glucuronide [extracellular] | several | - | - | 9515184 Closed in the default model.
MAR12887: 2HIBUP_Sitr | 2-hydroxy-S-ibuprofen [endoplasmic reticulum] => 2-hydroxy-S-ibuprofen [cytosol] | several | - | - | - Closed in the default model.
MAR12356: release of S-2-hydroxy-ibuprofen into hepatic vein | 2-hydroxy-S-ibuprofen [cytosol] => 2-hydroxy-S-ibuprofen [extracellular] | several | - | - | 9515184 Closed in the default model.
MAR12748: oxidation of S-ibuprofen to 3-hydroxy-ibuprofen in heaptocytes | H+ + NADPH + O2 + ibuprofen-S => H2O + NADP+ + 3-hydroxy S-ibuprofen | endoplasmic reticulum | 1.14.13.-, 1.14.14.1 | CYP2C9 or CYP2C8 or CYP3A4 or CYP2C19 | 9296349, 18787056 Closed in the default model.
MAR12367: glucuronidation of S-3-hydroxy ibuprofen | UDP-glucuronate + 3-hydroxy S-ibuprofen => UDP + 3-hydroxy S-ibuprofen-glucuronide | endoplasmic reticulum | 2.4.1.17 | UGT2B7 or UGT1A9 or UGT1A3 | 9515184 Closed in the default model.
MAR12892: 3HIBUPGLUC_Sitr | 3-hydroxy S-ibuprofen-glucuronide [endoplasmic reticulum] => 3-hydroxy S-ibuprofen-glucuronide [cytosol] | several | - | - | - Closed in the default model.
MAR12365: release of 3-hydroxy S-ibuprofen-glucuronide into hepatic vein | 3-hydroxy S-ibuprofen-glucuronide [cytosol] => 3-hydroxy S-ibuprofen-glucuronide [extracellular] | several | - | - | 9515184 Closed in the default model.
MAR13022: 3HIBUP_Sitr | 3-hydroxy S-ibuprofen [endoplasmic reticulum] => 3-hydroxy S-ibuprofen [cytosol] | several | - | - | - Closed in the default model.
MAR12368: release of S-3-hydroxy-ibuprofen into hepatic vein | 3-hydroxy S-ibuprofen [cytosol] => 3-hydroxy S-ibuprofen [extracellular] | several | - | - | 9515184 Closed in the default model.
MAR12749: oxidation of S-3-hydroxy ibuprofen to S-carboxy ibuprofen | O2 + 3-hydroxy S-ibuprofen => H+ + H2O + S-carboxy ibuprofen | cytosol | 1.14.13.- | CYP2C9 | 9515184, 12296989, 9296349 Closed in the default model.
MAR12529: release of S-carboxy ibuprofen into hepatic vein | S-carboxy ibuprofen [cytosol] => S-carboxy ibuprofen [extracellular] | several | - | - | 9515184 Closed in the default model.
MAR12936: CARIBUP_Sitr | S-carboxy ibuprofen [cytosol] => S-carboxy ibuprofen [endoplasmic reticulum] | several | - | - | - Closed in the default model.
MAR12528: glucuronidation of S-carboxy ibuprofen | UDP-glucuronate + S-carboxy ibuprofen => UDP + S-carboxy ibuprofen glucuronide | endoplasmic reticulum | 2.4.1.17 | UGT2B7 or UGT1A9 or UGT1A3 | 9515184 Closed in the default model.
MAR12752: passive diffusion of ibuprofen_S | ibuprofen-S [extracellular] => ibuprofen-S [cytosol] | several | - | - | 20726987 Closed in the default model.
MAR12745: taurine conjugation of S-ibuprofen | taurine + ibuprofen-CoA-S form => CoA + H+ + taurine conjugate of S-ibuprofen | cytosol | - | - | -
MAR12853: release of taurine conjugate of S-ibuprofen into hepatic vein | taurine conjugate of S-ibuprofen [cytosol] <=> taurine conjugate of S-ibuprofen [extracellular] | several | - | - | 9515184
MAR12743: passive diffusion of ibuprofen_R | ibuprofen-R [extracellular] <=> ibuprofen-R [cytosol] | several | - | - | 20726987
MAR12955: IBUP_Ritr | ibuprofen-R [cytosol] => ibuprofen-R [endoplasmic reticulum] | several | - | - | - Closed in the default model.
MAR12738: oxidation of R-ibuprofen to 2-hydroxy-ibuprofen in heaptocytes | H+ + NADPH + O2 + ibuprofen-R => H2O + NADP+ + 2-hydroxy-R-ibuprofen | endoplasmic reticulum | 1.14.13.-, 1.14.14.1 | CYP2C9 or CYP2C8 or CYP3A4 or CYP2C19 | 9296349, 18787056 Closed in the default model.
MAR12886: 2HIBUP_Ritr | 2-hydroxy-R-ibuprofen [endoplasmic reticulum] => 2-hydroxy-R-ibuprofen [cytosol] | several | - | - | - Closed in the default model.
MAR12354: release of R-2-hydroxy-ibuprofen into hepatic vein | 2-hydroxy-R-ibuprofen [cytosol] => 2-hydroxy-R-ibuprofen [extracellular] | several | - | - | 9515184 Closed in the default model.
MAR12739: oxidation of R-ibuprofen to 3-hydroxy-ibuprofen in heaptocytes | H+ + NADPH + O2 + ibuprofen-R => H2O + NADP+ + 3-hydroxy R-ibuprofen | endoplasmic reticulum | 1.14.13.-, 1.14.14.1 | CYP2C9 or CYP2C8 or CYP3A4 or CYP2C19 | 9296349, 18787056 Closed in the default model.
MAR12891: 3HIBUP_Ritr | 3-hydroxy R-ibuprofen [endoplasmic reticulum] => 3-hydroxy R-ibuprofen [cytosol] | several | - | - | - Closed in the default model.
MAR12366: release of R-3-hydroxy-ibuprofen into hepatic vein | 3-hydroxy R-ibuprofen [cytosol] => 3-hydroxy R-ibuprofen [extracellular] | several | - | - | 9515184 Closed in the default model.
MAR12740: oxidation of R-3-hydroxy ibuprofen to R-carboxy ibuprofen | O2 + 3-hydroxy R-ibuprofen => H+ + H2O + R-carboxy ibuprofen | cytosol | 1.14.13.- | CYP2C9 | 9515184, 12296989, 9296349 Closed in the default model.
MAR12527: release of R-carboxy ibuprofen into hepatic vein | R-carboxy ibuprofen [cytosol] => R-carboxy ibuprofen [extracellular] | several | - | - | 9515184 Closed in the default model.
MAR12755: uptake of Losartan-E3174 into hepatocytes via diffusion | Losartan-E3174/ losartan-M6 [extracellular] => Losartan-E3174/ losartan-M6 [cytosol] | several | - | - | 16029066 Closed in the default model.
MAR12759: efflux of Losartan-N1-glucuronide into hepatic vein | Losartan-N1-glucuronide [cytosol] => Losartan-N1-glucuronide [extracellular] | several | - | - | 9918907, 16029066, 9518174, 1352222 Closed in the default model.
MAR12762: efflux of Losartan-M1 into hepatic vein | Losartan-M1 [cytosol] => Losartan-M1 [extracellular] | several | - | - | 9918907, 16029066, 9518174, 1352222 Closed in the default model.
MAR12764: efflux of Losartan-M2 into hepatic vein | Losartan-M2 [cytosol] => Losartan-M2 [extracellular] | several | - | - | 9918907, 16029066, 9518174, 1352222 Closed in the default model.
MAR12766: efflux of Losartan-M4 (glucuronide derivative) into hepatic vein | Losartan-M4 (glucuronide derivative) [cytosol] => Losartan-M4 (glucuronide derivative) [extracellular] | several | - | - | 9918907, 16029066, 9518174, 1352222 Closed in the default model.
MAR12768: efflux of Losartan-M5 into hepatic vein | Losartan-M5 [cytosol] => Losartan-M5 [extracellular] | several | - | - | 9918907, 16029066, 9518174, 1352222 Closed in the default model.
MAR12769: uptake of Losartan-N2-glucuronide / Losartan-M7 into hepatocytes via diffusion | Losartan-N2-glucuronide / Losartan-M7 [extracellular] => Losartan-N2-glucuronide / Losartan-M7 [cytosol] | several | - | - | 16029066 Closed in the default model.
MAR12793: efflux of N-desmethyl-rosuvastatin into bile | ATP [cytosol] + H2O [cytosol] + N-desmethyl-rosuvastatin [cytosol] => ADP [cytosol] + H+ [cytosol] + Pi [cytosol] + N-desmethyl-rosuvastatin [extracellular] | several | - | ABCG2 | - Closed in the default model.
MAR12801: oxidation of nifepine to nitropyridine metabolite in hepatocytes | NADP+ + nifedipine => H+ + NADPH + Nitropyridine metabolite of nifedipine | cytosol | - | - | 3203042, 12814972, 3609112 Closed in the default model.
MAR12799: exit of nitropyridine metabolite of nifedipine into portal vein | Nitropyridine metabolite of nifedipine [cytosol] => Nitropyridine metabolite of nifedipine [extracellular] | several | - | - | 3203042 Closed in the default model.
MAR12971: NFDNPYitr | Nitropyridine metabolite of nifedipine [cytosol] => Nitropyridine metabolite of nifedipine [endoplasmic reticulum] | several | - | - | - Closed in the default model.
MAR12796: demethylation of nitropyridine metabolite of nifedipine in hepatocytes | SAH + Nitropyridine metabolite of nifedipine => SAM + acid metabolite of nifedipine | endoplasmic reticulum | - | - | 3203042, 12814972, 3609112 Closed in the default model.
MAR12794: oxidation of acid metabolite of nifedipine in hepatocytes | H+ + NADPH + O2 + acid metabolite of nifedipine => H2O + NADP+ + hydroxy metabolite of nifedipine | endoplasmic reticulum | 1.14.13.-, 1.14.14.1 | CYP3A5 or CYP3A4 | 3203042, 12814972, 3609112
MAR12972: NFDOHitr | hydroxy metabolite of nifedipine [endoplasmic reticulum] <=> hydroxy metabolite of nifedipine [cytosol] | several | - | - | -
MAR12797: lactonization of hydroxy metabolite of nifedipine in hepatocytes | H+ + hydroxy metabolite of nifedipine <=> H2O + lactone form of nifedipine | cytosol | - | - | 3203042, 12814972, 3609112
MAR12798: exit of lactone form of nifedipine into portal vein | lactone form of nifedipine [cytosol] <=> lactone form of nifedipine [extracellular] | several | - | - | 3203042
MAR12800: exit of hydroxy metabolite of nifedipine into portal vein | hydroxy metabolite of nifedipine [cytosol] => hydroxy metabolite of nifedipine [extracellular] | several | - | - | 3203042 Closed in the default model.
MAR12999: NFDACitr | acid metabolite of nifedipine [endoplasmic reticulum] <=> acid metabolite of nifedipine [cytosol] | several | - | - | -
MAR12795: exit of acid metabolite of nifedipine into portal vein | acid metabolite of nifedipine [cytosol] <=> acid metabolite of nifedipine [extracellular] | several | - | - | 3203042
MAR12816: efflux of pitavastatin-M3 into bile | ATP [cytosol] + H2O [cytosol] + pitavastatin-M3 [cytosol] => ADP [cytosol] + H+ [cytosol] + Pi [cytosol] + pitavastatin-M3 [extracellular] | several | - | ABCG2 | - Closed in the default model.
MAR12831: efflux of rosuvastatin-5S-lactone into bile | ATP [cytosol] + H2O [cytosol] + rosuvastatin-5S-lactone [cytosol] => ADP [cytosol] + H+ [cytosol] + Pi [cytosol] + rosuvastatin-5S-lactone [extracellular] | several | - | ABCG2 | - Closed in the default model.
MAR12832: conversion of lactone to open acid form of rosuvastatin | 2 H2O + rosuvastatin-5S-lactone => 2 H+ + rosuvastatin | cytosol | 3.1.1.81 | PON3 | 14693307, 11256847, 22108655, 11950779, 15801541 Closed in the default model.
MAR12828: efflux of rosuvastatin by BCRP from the enterocytes into lumen | ATP [cytosol] + H2O [cytosol] + rosuvastatin [cytosol] => ADP [cytosol] + H+ [cytosol] + Pi [cytosol] + rosuvastatin [extracellular] | several | - | ABCG2 | - Closed in the default model.
MAR12835: uptake of rosuvastatin by enterocytes | HCO3- [cytosol] + rosuvastatin [extracellular] => HCO3- [extracellular] + rosuvastatin [cytosol] | several | - | SLCO1A2 or SLCO2B1 | - Closed in the default model.
MAR12401: uptake of 4-hydroxy-atorvastatin-lactone into hepatocytes | HCO3- [cytosol] + 4-hydroxy-atorvastatin-lactone / para-hydroxy-atorvastatin lactone [extracellular] <=> HCO3- [extracellular] + 4-hydroxy-atorvastatin-lactone / para-hydroxy-atorvastatin lactone [cytosol] | several | - | SLCO1B1 or SLCO2B1 | -
MAR12510: uptake of atorvastatin by enterocytes | HCO3- [cytosol] + atorvastatin-acid [extracellular] <=> HCO3- [extracellular] + atorvastatin-acid [cytosol] | several | - | SLCO2B1 | -
MAR12509: uptake of atorvastatin by enterocytes by MCT1 | H+ [extracellular] + atorvastatin-acid [extracellular] <=> H+ [cytosol] + atorvastatin-acid [cytosol] | several | - | SLC16A1 | 10751037, 14695265, 9639576
MAR12514: efflux of atorvastatin acid by P-gp from the enterocytes into lumen | ATP [cytosol] + H2O [cytosol] + atorvastatin-acid [cytosol] => ADP [cytosol] + H+ [cytosol] + Pi [cytosol] + atorvastatin-acid [extracellular] | several | 3.6.3.44 | ABCB1 | 10751037, 15616150 Closed in the default model.
MAR12513: passive diffusion of atorvastatin into enterocytes | atorvastatin-acid [extracellular] => atorvastatin-acid [cytosol] | several | - | - | 21710988, 14531725 Closed in the default model.
MAR12520: lactonization of atorvastatin in hepatocytes | ATP + atorvastatin-acid => AMP + PPi + atorvastatin-lactone | cytosol | - | - | 11038166, 14531725, 11950779 Closed in the default model.
MAR12511: conversion of lactone to acid form of atorvastatin in hepatocytes | H2O + atorvastatin-lactone => H+ + atorvastatin-acid | cytosol | 3.1.1.2 | PON3 | 11038166, 14531725, 11950779 Closed in the default model.
MAR13009: ATVACIDitr | atorvastatin-acid [cytosol] => atorvastatin-acid [endoplasmic reticulum] | several | - | - | - Closed in the default model.
MAR12342: oxidation of atorvastatin acid to 2-hydroxy-atorvastatin-acid in hepatocytes | H+ + NADPH + O2 + atorvastatin-acid => H2O + NADP+ + 2-hydroxy-atorvastatin-acid / ortho-hydroxy-atorvastatin acid | endoplasmic reticulum | 1.14.13.-, 1.14.14.1 | CYP3A5 or CYP2C8 or CYP3A4 | 14531725, 9804052, 12036392, 15998357, 16388406, 18720283 Closed in the default model.
MAR12340: glucuronidation of 2-hydroxy-atorvastatin-acid in hepatocytes | UDP-glucuronate + 2-hydroxy-atorvastatin-acid / ortho-hydroxy-atorvastatin acid => UDP + 2-hydroxy-atorvastatin-acyl-glucuronide | endoplasmic reticulum | 2.4.1.17 | UGT1A3 or UGT1A4 | 17470524, 16258024 Closed in the default model.
MAR12884: 2HATVACIDGLUCitr | 2-hydroxy-atorvastatin-acyl-glucuronide [endoplasmic reticulum] => 2-hydroxy-atorvastatin-acyl-glucuronide [cytosol] | several | - | - | - Closed in the default model.
MAR12341: efflux of 2-hydroxy-atorvastatin-acyl-glucuronide into bile | ATP [cytosol] + H2O [cytosol] + 2-hydroxy-atorvastatin-acyl-glucuronide [cytosol] => ADP [cytosol] + H+ [cytosol] + Pi [cytosol] + 2-hydroxy-atorvastatin-acyl-glucuronide [extracellular] | several | - | ABCC2 or ABCB1 | 17470524, 16258024 Closed in the default model.
MAR13026: 2HATVACIDitr | 2-hydroxy-atorvastatin-acid / ortho-hydroxy-atorvastatin acid [endoplasmic reticulum] => 2-hydroxy-atorvastatin-acid / ortho-hydroxy-atorvastatin acid [cytosol] | several | - | - | - Closed in the default model.
MAR12339: conversion of 2-hydroxy-atorvastatin-acid to its lactone form in hepatocytes | ATP + 2-hydroxy-atorvastatin-acid / ortho-hydroxy-atorvastatin acid => AMP + PPi + 2-hydroxy-atorvastatin-lactone / ortho-hydroxy-atorvastatin lactone | cytosol | - | - | 11038166, 14531725, 11950779 Closed in the default model.
MAR12343: conversion of 2-hydroxy-atorvastatin-lactone to its acid form in hepatocytes | H2O + 2-hydroxy-atorvastatin-lactone / ortho-hydroxy-atorvastatin lactone => H+ + 2-hydroxy-atorvastatin-acid / ortho-hydroxy-atorvastatin acid | cytosol | 3.1.1.2 | PON3 | 11038166, 14531725, 11950779 Closed in the default model.